One subsystem of Path2Models BMID000000141836, a genome-scale metabolic model of Bacillus subtilis (strain 168): 5 reactions and 11 genes.
The model assigns no subsystems; reactions are grouped by the KEGG pathway of their KEGG reaction, so a group may be only a fragment of its pathway. Arrows are two-way because the pipeline did not curate directions.

1. L-Alanine:NAD+ oxidoreductase (deaminating), EC 1.4.1.1
   H2O + L-alanine zwitterion + NAD(+) <=> H(+) + NADH(2-) + NH4(+) + pyruvate  (intracellular)
   Genes: ald

2. L-glutamate:NAD+ oxidoreductase (deaminating), EC 1.4.1.2, 1.4.1.3, 1.4.1.4
   H2O + NAD(+) + L-glutamate <=> H(+) + NADH(2-) + NH4(+) + 2-oxoglutarate  (intracellular)
   Genes: gudB or rocG or yhdR or gltB or gltA or aspB

3. acetyl-CoA:phosphate acetyltransferase, EC 2.3.1.8
   CoA + acetyl phosphate(2-) <=> acetyl-CoA(4-) + phosphate  (intracellular)
   Genes: pta

4. (5-L-glutamyl)-peptide:taurine 5-glutamyltransferase, EC 2.3.2.2
   taurine + (5-L-Glutamyl)-peptide <=> a peptide + 5-Glutamyl-taurine  (intracellular)
   Genes: ggt or hpxW

5. ATP:acetate phosphotransferase, EC 2.7.2.1, 2.7.2.15
   acetyl phosphate(2-) + ADP <=> acetate + ATP  (intracellular)
   Genes: ackA

Genes: ald, gudB, rocG, yhdR, gltB, gltA, aspB, pta, ggt, hpxW, ackA

Subsystem: Taurine and hypotaurine metabolism